Cysteine Metabolism in an organism or community that the file does not name
Subsystem of jmc_SalMet (jeremymchacon/comets_protocols), a genome-scale metabolic model of an organism or community that the file does not name. It holds 8 reactions.
The model file names no subsystems; reactions are grouped by the subsystem or pathway that their identifiers have in BiGG, VMH, KEGG or MetaCyc, so a group may be only a fragment of its pathway.

1. Serine O-acetyltransferase (SERAT), EC 2.3.1.30
   Acetyl-CoA + ser-L <=> O-Acetyl-L-serine + Coenzyme A  (cytosol)

2. Cysteine synthase (CYSS), EC 2.5.1.47, 2.5.1.65
   O-Acetyl-L-serine + Hydrogen sulfide => Acetate + cys-L  (cytosol)

3. S-sulfo-L-cysteine sulfite lyase (SCYSSL)
   2 Reduced glutathione + slcys <=> Oxidized glutathione + cys-L + H+ + Sulfite  (cytosol)

4. O-acetyl-L-serine sulfhydrylase (SLCYSS), EC 2.5.1.47
   Thiosulfate + O-Acetyl-L-serine => slcys + Acetate  (cytosol)

5. Sulfate adenyltransferase (SADT2), EC 2.7.7.4
   ATP C10H12N5O13P3 + GTP C10H12N5O14P3 + H2O + Sulfate => Adenosine 5'-phosphosulfate + GDP C10H12N5O11P2 + Phosphate + Diphosphate  (cytosol)

6. Adenylyl-sulfate kinase (ADSK), EC 2.7.1.25
   Adenosine 5'-phosphosulfate + ATP C10H12N5O13P3 => 3'-Phosphoadenylyl sulfate + ADP C10H12N5O10P2 + H+  (cytosol)

7. Phosphoadenylyl-sulfate reductase (thioredoxin) (PAPSR), EC 1.8.4.8
   3'-Phosphoadenylyl sulfate + Reduced thioredoxin => 2 H+ + Adenosine 3',5'-bisphosphate + Sulfite + Oxidized thioredoxin  (cytosol)

8. 3',5'-bisphosphate nucleotidase (BPNT), EC 3.1.3.7, 3.1.3.97
   H2O + Adenosine 3',5'-bisphosphate => AMP C10H12N5O7P + Phosphate  (cytosol)